SRR9220358.asm1 (Gibbons-Lab/2021_microbiome_course_data): One carbon pool by folate
Organism: an organism or community that the file does not name
3 reactions and 6 genes.
The model file names no subsystems; reactions are grouped by the subsystem or pathway that their identifiers have in BiGG, VMH, KEGG or MetaCyc, so a group may be only a fragment of its pathway.

1. Dihydrofolate reductase (NAD+), EC 1.5.1.3
   7,8-Dihydrofolate + H+ + NADH -> NAD+ + 5,6,7,8-Tetrahydrofolate  (cytosol)
   Genes: k141_62_68 or k141_68_123
   KEGG R00936; MetaNetX MNXR97402

2. Glycine cleavage complex, EC 2.1.2.10
   S Aminomethyldihydrolipoylprotein CH6NS2X + 5,6,7,8-Tetrahydrofolate -> Dihydrolipolprotein H2S2X + 5,10-Methylenetetrahydrofolate + Ammonium  (cytosol)
   Genes: k141_68_64 or k141_68_66 or (k141_68_64 and k141_68_65)
   KEGG R04125; MetaNetX MNXR100068

3. FGFT_1
   N1-(5-Phospho-D-ribosyl)glycinamide + H2O + 5,10-Methenyltetrahydrofolate -> N2-Formyl-N1-(5-phospho-D-ribosyl)glycinamide + 2 H+ + 5,6,7,8-Tetrahydrofolate  (cytosol)
   Genes: k141_53_230